Reactions with no subsystem in an organism or community that the file does not name (part 2 of 2)
Subsystem of L_lactis_310 (DriesClose/Validation-PaRMMoSaHN), a genome-scale metabolic model of an organism or community that the file does not name. It holds 267 reactions and 106 genes.

reaction | equation | compartment | EC | gene rule | PMID
rxn12365_c0: transport of lactate [extraorganism-cytosol](secondary symport) | H+ [extracellular space] + L-Lactate [periplasm] ⇌ H+ [cytosol] + L-Lactate [cytosol] | several | - | MAHDIM_05680 or MAHDIM_07110 or MAHDIM_11765 | -
rxn05602_c0: L-lactate reversible transport via proton symport | H+ [extracellular space] + L-Lactate [extracellular space] ⇌ H+ [cytosol] + L-Lactate [cytosol] | several | - | MAHDIM_05680 or MAHDIM_07110 or MAHDIM_11765 | -
rxn10818_c0: L-lactate transport out via proton antiport | L-Lactate [cytosol] + H+ [extracellular space] → H+ [cytosol] + L-Lactate [extracellular space] | several | - | MAHDIM_05680 or MAHDIM_07110 or MAHDIM_11765 | -
rxn12423_c0: transport of fumarate [extraorganism-cytosol](secondary symport) | H+ [extracellular space] + Fumarate [periplasm] ⇌ H+ [cytosol] + Fumarate [cytosol] | several | - | MAHDIM_00610 | -
rxn05561_c0: Transport of dicarboxylates, extracellular | 2 H+ [extracellular space] + Fumarate [extracellular space] ⇌ 2 H+ [cytosol] + Fumarate [cytosol] | several | 2.A.56.-.- | MAHDIM_00610 | -
rxn10901_c0: FUMt3 | Fumarate [cytosol] + H+ [extracellular space] → H+ [cytosol] + Fumarate [extracellular space] | several | - | MAHDIM_00610 | -
rxn12431_c0: transport of no3- [extraorganism-cytosol](secondary symport) | H+ [extracellular space] + Nitrate [periplasm] ⇌ H+ [cytosol] + Nitrate [cytosol] | several | - | MAHDIM_09380 | -
rxn05627_c0: nitrate transport in via proton symport | Nitrate [extracellular space] + H+ [extracellular space] ⇌ H+ [cytosol] + Nitrate [cytosol] | several | - | MAHDIM_09380 | -
rxn10977_c0: NO3t3 | Nitrate [cytosol] + H+ [extracellular space] → H+ [cytosol] + Nitrate [extracellular space] | several | - | MAHDIM_09380 | -
rxn05171_c0: nitrate-transporting ATPase | H2O [cytosol] + ATP [cytosol] + Nitrate [extracellular space] → Phosphate [cytosol] + H+ [cytosol] + ADP [cytosol] + Nitrate [cytosol] | several | 3.6.3.26, 7.3.2.e | MAHDIM_09580 | -
rxn12459_c0: transport of l-tyrosine [extraorganism-cytosol](secondary symport) | H+ [extracellular space] + L-Tyrosine [periplasm] ⇌ H+ [cytosol] + L-Tyrosine [cytosol] | several | - | MAHDIM_02430 or MAHDIM_10370 or MAHDIM_12460 | -
rxn05301_c0: TYRt6 | H+ [extracellular space] + L-Tyrosine [extracellular space] ⇌ H+ [cytosol] + L-Tyrosine [cytosol] | several | 2.A.3.1.- | MAHDIM_02430 or MAHDIM_10370 or MAHDIM_12460 | -
rxn13411_c0: L-tyrosine transport in via proton antiport (vacuolar) | L-Tyrosine [cytosol] + H+ [extracellular space] → H+ [cytosol] + L-Tyrosine [extracellular space] | several | - | MAHDIM_02430 or MAHDIM_10370 or MAHDIM_12460 | -
rxn12504_c0: transport of fe+2 [extraorganism-cytosol](secondary symport) | H+ [extracellular space] + Fe2+ [periplasm] → H+ [cytosol] + Fe2+ [cytosol] | several | - | MAHDIM_00180 | -
rxn08473_c0: Transport of Fe2+ | H+ [extracellular space] + Fe2+ [extracellular space] ⇌ H+ [cytosol] + Fe2+ [cytosol] | several | - | MAHDIM_00180 | -
rxn08474_c0: iron (Fe+2) transport out via proton antiport (periplasm) | Fe2+ [cytosol] + H+ [extracellular space] → H+ [cytosol] + Fe2+ [extracellular space] | several | - | MAHDIM_00180 | -
rxn05555_c0: iron (II) transport via ABC system | H2O [cytosol] + ATP [cytosol] + Fe2+ [extracellular space] → Phosphate [cytosol] + H+ [cytosol] + ADP [cytosol] + Fe2+ [cytosol] | several | - | MAHDIM_00035 or MAHDIM_01935 or MAHDIM_02140 or MAHDIM_02285 or MAHDIM_02295 or MAHDIM_02740 or MAHDIM_04320 or MAHDIM_04885 or MAHDIM_06625 or MAHDIM_07500 or MAHDIM_07505 or MAHDIM_07510 | -
rxn12526_c0: D-Glucosamine transport via proton antiport | H+ [extracellular space] + GLUM [cytosol] → H+ [cytosol] + GLUM [extracellular space] | several | - | MAHDIM_08180 | -
rxn05569_c0: D-glucosamine transport via PEP:Pyr PTS | Phosphoenolpyruvate [cytosol] + GLUM [extracellular space] → Pyruvate [cytosol] + D-Glucosamine phosphate [cytosol] | several | - | MAHDIM_01475 or MAHDIM_02710 or MAHDIM_03820 or MAHDIM_03945 or MAHDIM_09630 or MAHDIM_09640 | -
rxn12532_c0: Xylitol transport via proton symport | H+ [extracellular space] + Xylitol [extracellular space] ⇌ H+ [cytosol] + Xylitol [cytosol] | several | - | MAHDIM_08180 | -
rxn12587_c0: Mannitol transport via proton symport | H+ [extracellular space] + D-Mannitol [extracellular space] ⇌ H+ [cytosol] + D-Mannitol [cytosol] | several | - | MAHDIM_08180 | -
rxn12597_c0: Agmatine transport via proton antiport | Agmatine [cytosol] + 2 H+ [extracellular space] → 2 H+ [cytosol] + Agmatine [extracellular space] | several | - | MAHDIM_09600 | -
rxn12598_c0: Cellobiose transport via proton symport | H+ [extracellular space] + CELB [extracellular space] ⇌ H+ [cytosol] + CELB [cytosol] | several | - | MAHDIM_08180 or MAHDIM_08195 | -
rxn12615_c0: Oxalate transport via proton symport | 2 H+ [extracellular space] + Oxalate [extracellular space] ⇌ 2 H+ [cytosol] + Oxalate [cytosol] | several | - | MAHDIM_00250 | -
rxn27362_c0: oxalate formate antiporter | Formate [cytosol] + H+ [extracellular space] + Oxalate [extracellular space] ⇌ H+ [cytosol] + Oxalate [cytosol] + Formate [extracellular space] | several | - | MAHDIM_00250 | -
rxn05559_c0: formate transport in via proton symport | H+ [extracellular space] + Formate [extracellular space] ⇌ H+ [cytosol] + Formate [cytosol] | several | - | MAHDIM_00250 | -
rxn10860_c0: formate transport out via proton antiport | Formate [cytosol] + H+ [extracellular space] → H+ [cytosol] + Formate [extracellular space] | several | - | MAHDIM_00250 | -
rxn12806_c0: Nicotinic acid transport via proton symport (periplasm) | H+ [extracellular space] + Niacin [extracellular space] ⇌ H+ [cytosol] + Niacin [cytosol] | several | - | MAHDIM_06610 | -
rxn13361_c0: NAD transport, nuclear through pores | NAD [extracellular space] ⇌ NAD [cytosol] | several | - | MAHDIM_08310 | -
rxn13753_c0: NADH-Ubiquinone Oxidoreductase (Na+ translocating) | H+ [cytosol] + NADH [cytosol] + 2 Na+ [cytosol] + Ubiquinone-8 [cytosol] → NAD [cytosol] + 2 Na+ [extracellular space] + Ubiquinol-8 [cytosol] | several | - | MAHDIM_00610 or MAHDIM_02545 or MAHDIM_03840 or MAHDIM_05680 or MAHDIM_05725 or MAHDIM_08065 or MAHDIM_09220 or MAHDIM_11155 | -
rxn13794_c0: 4-Aminobutyrate transport via ABC system | H2O [cytosol] + ATP [cytosol] + GABA [extracellular space] → Phosphate [cytosol] + H+ [cytosol] + ADP [cytosol] + GABA [cytosol] | several | - | MAHDIM_06625 | -
rxn13849_c0: D-mannose transport via ABC system | H2O [cytosol] + ATP [cytosol] + D-Mannose [extracellular space] → Phosphate [cytosol] + H+ [cytosol] + ADP [cytosol] + D-Mannose [cytosol] | several | - | MAHDIM_02385 or MAHDIM_02740 or MAHDIM_09230 | -
rxn13853_c0: D-mannitol transport via ABC system | H2O [cytosol] + ATP [cytosol] + D-Mannitol [extracellular space] → Phosphate [cytosol] + H+ [cytosol] + ADP [cytosol] + D-Mannitol [cytosol] | several | - | MAHDIM_02740 | -
rxn43262_c0: Deoxycholate transporter | H+ [cytosol] + Deoxycholate [cytosol] ⇌ H+ [extracellular space] + Deoxycholate [extracellular space] | several | - | MAHDIM_03550 | -
rxn47305_c0: Cholate transporter | H+ [cytosol] + Cholate [cytosol] ⇌ Cholate [extracellular space] + H+ [extracellular space] | several | - | MAHDIM_05725 | -
rxn90019_c0: folate ABC transporter | H2O [cytosol] + ATP [cytosol] + Folate [extracellular space] → Phosphate [cytosol] + H+ [cytosol] + ADP [cytosol] + Folate [cytosol] | several | - | MAHDIM_02020 | -
rxn90046_c0: N acetylgalactosamine via PTS | H+ [cytosol] + Phosphoenolpyruvate [cytosol] + N-Acetyl-D-chondrosamine [extracellular space] → Pyruvate [cytosol] + N-Acetyl-D-galactosamine 6-phosphate [cytosol] | several | - | MAHDIM_09630 | -
rxn05319_c0: H2Ot5 | H2O [extracellular space] ⇌ H2O [cytosol] | several | - | - | -
rxn05467_c0: CO2 transporter via diffusion | CO2 [extracellular space] ⇌ CO2 [cytosol] | several | - | - | -
rxn05468_c0: O2 transport via diffusion | O2 [extracellular space] ⇌ O2 [cytosol] | several | - | - | -
rxn05481_c0: 5-Methylthio-D-ribose transport in/out via proton symport | H+ [extracellular space] + 5-Methylthio-D-ribose [extracellular space] ⇌ H+ [cytosol] + 5-Methylthio-D-ribose [cytosol] | several | - | - | -
rxn05488_c0: acetate reversible transport via proton symport | H+ [extracellular space] + Acetate [extracellular space] ⇌ H+ [cytosol] + Acetate [cytosol] | several | 2.A.1.13.- | - | -
rxn05667_c0: Urea transport via facilitate diffusion | Urea [extracellular space] ⇌ Urea [cytosol] | several | - | - | -
rxn07919_c0: (R)-Propane-1,2-diol transport via diffusion (extracellular to periplasm) | (R)-1,2-Propanediol [cytosol] ⇌ (R)-1,2-Propanediol [extracellular space] | several | - | - | -
rxn07921_c0: (S)-Propane-1,2-diol transport via diffusion (extracellular to periplasm) | 1,2-Propanediol [cytosol] ⇌ 1,2-Propanediol [extracellular space] | several | - | - | -
rxn08032_c0: acetaldehyde transport via diffusion (extracellular to periplasm) | Acetaldehyde [cytosol] ⇌ Acetaldehyde [extracellular space] | several | - | - | -
rxn08276_c0: Cyanide transport via diffusion (extracellular to periplasm) | HCN [cytosol] ⇌ HCN [extracellular space] | several | - | - | -
rxn08358_c0: Dimethyl sulfoxide transport via diffusion (extracellular to periplasm) | DMSO [cytosol] ⇌ DMSO [extracellular space] | several | - | - | -
rxn08359_c0: Dimethyl sulfide transport via diffusion (extracellular to periplasm) | Methyl sulfide [cytosol] ⇌ Methyl sulfide [extracellular space] | several | - | - | -
rxn08428_c0: ethanol transport via diffusion (extracellular to periplasm) | Ethanol [cytosol] ⇌ Ethanol [extracellular space] | several | - | - | -
rxn08461_c0: formaldehyde transport via diffusion (extracellular to periplasm) | Formaldehyde [cytosol] ⇌ Formaldehyde [extracellular space] | several | - | - | -
rxn08635_c0: Glyceraldehyde transport via diffusion (extracellular to periplasm) | D-Glyceraldehyde [cytosol] ⇌ D-Glyceraldehyde [extracellular space] | several | - | - | -
rxn08685_c0: hydrogen peroxide transport via diffusion (external) | H2O2 [cytosol] ⇌ H2O2 [extracellular space] | several | - | - | -
rxn08689_c0: h2s transport (periplasm) | H+ [cytosol] + H2S [cytosol] ⇌ H+ [extracellular space] + H2S [extracellular space] | several | - | - | -
rxn08751_c0: Indole transport via diffusion (extracellular to periplasm) | indol [cytosol] ⇌ indol [extracellular space] | several | - | - | -
rxn08956_c0: molybdate transport via diffusion (extracellular to periplasm) | Molybdate [cytosol] ⇌ Molybdate [extracellular space] | several | - | - | -
rxn08966_c0: nitrious oxide transport via diffusion (extracellular to periplasm) | Nitrous oxide [cytosol] ⇌ Nitrous oxide [extracellular space] | several | - | - | -
rxn09008_c0: nitric oxide transport via diffusion (extracellular to periplasm) | NO [cytosol] ⇌ NO [extracellular space] | several | - | - | -
rxn09169_c0: propanal transport via diffusion (extracellular to periplasm) | Propanal [cytosol] ⇌ Propanal [extracellular space] | several | - | - | -
rxn09317_c0: Trimethylamine N-oxide transport via diffusion (extracellular to periplasm) | (CH3)3NO [cytosol] ⇌ (CH3)3NO [extracellular space] | several | - | - | -
rxn10470_c0: Methanethiol Transport | MTTL [extracellular space] ⇌ MTTL [cytosol] | several | - | - | -
rxn10471_c0: Methane Transport | Methane [extracellular space] ⇌ Methane [cytosol] | several | - | - | -
rxn10480_c0: CO transporter via diffusion | H+ [extracellular space] + CO [cytosol] ⇌ H+ [cytosol] + CO [extracellular space] | several | - | - | -
rxn10570_c0: Methanol diffusion | Methanol [extracellular space] ⇌ Methanol [cytosol] | several | - | - | -
rxn10577_c0: Nitrogen exchange, diffusion | N2 [extracellular space] ⇌ N2 [cytosol] | several | - | - | -
rxn31154_c0: Ex16 | hn [extracellular space] ⇌ hn [cytosol] | several | - | - | -
rxn39175_c0: TrnRxn_cpd03662 | n-Butanol [cytosol] ⇌ n-Butanol [extracellular space] | several | - | - | -
rxn90022_c0: Acetone diffusion | Acetone [cytosol] ⇌ Acetone [extracellular space] | several | - | - | -
rxn90023_c0 | 1,3-Propanediol [cytosol] ⇌ 1,3-Propanediol [extracellular space] | several | - | - | -
rxn05148_c0: Heme transport via ABC system | H2O [cytosol] + ATP [cytosol] + Heme [extracellular space] → Phosphate [cytosol] + H+ [cytosol] + ADP [cytosol] + Heme [cytosol] | several | - | MAHDIM_01935 | -
rxn09115_c0: heme-transporting ATPase | H2O [cytosol] + ATP [cytosol] + Heme [cytosol] → Phosphate [cytosol] + H+ [cytosol] + ADP [cytosol] + Heme [extracellular space] | several | 3.6.3.41 | MAHDIM_01935 | -
rxn05150_c0: zinc transport via ABC system | H2O [cytosol] + ATP [cytosol] + Zn2+ [extracellular space] → Phosphate [cytosol] + H+ [cytosol] + ADP [cytosol] + Zn2+ [cytosol] | several | 3.A.1.15.-, 7.2.2.s | MAHDIM_00035 or MAHDIM_00285 or MAHDIM_00530 or MAHDIM_04885 or MAHDIM_07425 or MAHDIM_07500 or MAHDIM_07510 | -
rxn09388_c0: Zn2+-exporting ATPase | H2O [cytosol] + ATP [cytosol] + Zn2+ [cytosol] → Phosphate [cytosol] + H+ [cytosol] + ADP [cytosol] + Zn2+ [extracellular space] | several | 3.6.3.5, 7.2.2.j | MAHDIM_00035 or MAHDIM_00285 or MAHDIM_00530 or MAHDIM_04885 or MAHDIM_07425 or MAHDIM_07500 or MAHDIM_07510 | -
rxn09389_c0: zinc (Zn+2) transport out via proton antiport (periplasm) | Zn2+ [cytosol] + 2 H+ [extracellular space] ⇌ 2 H+ [cytosol] + Zn2+ [extracellular space] | several | - | MAHDIM_00180 or MAHDIM_12460 | -
rxn05151_c0: ATP phosphohydrolase (polar-amino-acid-importing) | H2O [cytosol] + ATP [cytosol] + L-Lysine [extracellular space] → Phosphate [cytosol] + H+ [cytosol] + ADP [cytosol] + L-Lysine [cytosol] | several | 3.6.3.21 | MAHDIM_03180 or MAHDIM_10000 or MAHDIM_10005 or MAHDIM_10190 | -
rxn05305_c0: L-lysine transport out via proton antiport reversible | L-Lysine [cytosol] + H+ [extracellular space] → H+ [cytosol] + L-Lysine [extracellular space] | several | - | MAHDIM_00610 or MAHDIM_02430 or MAHDIM_02480 or MAHDIM_03550 or MAHDIM_11695 or MAHDIM_12460 | -
rxn08854_c0: Lysine transporter | L-Lysine [extracellular space] + H+ [extracellular space] ⇌ H+ [cytosol] + L-Lysine [cytosol] | several | - | MAHDIM_00610 or MAHDIM_02430 or MAHDIM_02480 or MAHDIM_03550 or MAHDIM_11695 or MAHDIM_12460 | -
rxn05154_c0: ATP phosphohydrolase (polar-amino-acid-importing) | H2O [cytosol] + ATP [cytosol] + L-Arginine [extracellular space] → Phosphate [cytosol] + H+ [cytosol] + ADP [cytosol] + L-Arginine [cytosol] | several | 3.6.3.21, 3.A.1.3.- | MAHDIM_03180 or MAHDIM_10000 or MAHDIM_10005 or MAHDIM_10190 | -
rxn05303_c0: Arginine symporter | L-Arginine [extracellular space] + H+ [extracellular space] ⇌ H+ [cytosol] + L-Arginine [cytosol] | several | - | MAHDIM_00610 or MAHDIM_02480 or MAHDIM_03550 or MAHDIM_11675 or MAHDIM_11695 or MAHDIM_12460 | -
rxn08154_c0: L-arginine transport out via proton antiport (cytoplasm to periplasm) | L-Arginine [cytosol] + H+ [extracellular space] → H+ [cytosol] + L-Arginine [extracellular space] | several | - | MAHDIM_00610 or MAHDIM_02480 or MAHDIM_03550 or MAHDIM_11675 or MAHDIM_11695 or MAHDIM_12460 | -
rxn05155_c0: ATP phosphohydrolase (polar-amino-acid-importing) | H2O [cytosol] + ATP [cytosol] + L-Glutamine [extracellular space] → Phosphate [cytosol] + H+ [cytosol] + ADP [cytosol] + L-Glutamine [cytosol] | several | 3.6.3.21, 7.4.2.1 | MAHDIM_10000 or MAHDIM_10005 or MAHDIM_10190 | -
rxn05216_c0: Na+ Glutamine symporter | L-Glutamine [extracellular space] + Na+ [extracellular space] ⇌ L-Glutamine [cytosol] + Na+ [cytosol] | several | - | MAHDIM_12460 | -
rxn09678_c0: L-glutamine reversible transport via proton symport | L-Glutamine [extracellular space] + H+ [extracellular space] ⇌ H+ [cytosol] + L-Glutamine [cytosol] | several | - | MAHDIM_12460 | -
rxn13301_c0: L-glutamine transport in via proton antiport (vacuolar) | L-Glutamine [cytosol] + H+ [extracellular space] → H+ [cytosol] + L-Glutamine [extracellular space] | several | - | MAHDIM_12460 | -
rxn05156_c0: ornithine transport via ABC system | H2O [cytosol] + ATP [cytosol] + Ornithine [extracellular space] → Phosphate [cytosol] + H+ [cytosol] + ADP [cytosol] + Ornithine [cytosol] | several | 3.6.3.21 | MAHDIM_10005 | -
rxn05628_c0: Arginine permease | Ornithine [extracellular space] + H+ [extracellular space] ⇌ H+ [cytosol] + Ornithine [cytosol] | several | - | MAHDIM_00610 or MAHDIM_11675 or MAHDIM_11695 | -
rxn09731_c0: ornithine mitochondrial transport via proton antiport | Ornithine [cytosol] + H+ [extracellular space] → H+ [cytosol] + Ornithine [extracellular space] | several | - | MAHDIM_00610 or MAHDIM_11675 or MAHDIM_11695 | -
rxn05160_c0: monosaccharide-transporting ATPase | H2O [cytosol] + ATP [cytosol] + D-Ribose [extracellular space] → Phosphate [cytosol] + H+ [cytosol] + ADP [cytosol] + D-Ribose [cytosol] | several | 3.6.3.17 | MAHDIM_07565 or MAHDIM_09235 | -
rxn05644_c0: D-ribose transport out via ABC system | H2O [cytosol] + ATP [cytosol] + D-Ribose [cytosol] → Phosphate [cytosol] + H+ [cytosol] + ADP [cytosol] + D-Ribose [extracellular space] | several | 3.A.1.2.- | MAHDIM_07565 or MAHDIM_09235 | -
rxn05163_c0: putrescine transport via ABC system | H2O [cytosol] + ATP [cytosol] + Putrescine [extracellular space] → Phosphate [cytosol] + H+ [cytosol] + ADP [cytosol] + Putrescine [cytosol] | several | 3.6.3.31 | MAHDIM_06625 | -
rxn13392_c0: putrescine transport in via proton antiport, irreversible | Putrescine [cytosol] + H+ [extracellular space] → H+ [cytosol] + Putrescine [extracellular space] | several | - | MAHDIM_09600 or MAHDIM_11695 or MAHDIM_12460 | -
rxn05687_c0: Transport of putrescine, extracellular | Putrescine [extracellular space] + H+ [extracellular space] → H+ [cytosol] + Putrescine [cytosol] | several | - | MAHDIM_09600 or MAHDIM_11695 or MAHDIM_12460 | -
rxn05164_c0: ATP phosphohydrolase (polar-amino-acid-importing) | H2O [cytosol] + ATP [cytosol] + L-Histidine [extracellular space] → Phosphate [cytosol] + H+ [cytosol] + ADP [cytosol] + L-Histidine [cytosol] | several | 3.6.3.21 | MAHDIM_02255 or MAHDIM_03180 or MAHDIM_07905 or MAHDIM_10000 or MAHDIM_10005 or MAHDIM_10190 | -
rxn05299_c0: HISt2 | L-Histidine [extracellular space] + H+ [extracellular space] ⇌ H+ [cytosol] + L-Histidine [cytosol] | several | - | MAHDIM_00610 or MAHDIM_02430 or MAHDIM_03550 or MAHDIM_11695 or MAHDIM_12410 or MAHDIM_12460 | -
rxn13314_c0: L-histidine transport in via proton antiport (vacuolar) | L-Histidine [cytosol] + H+ [extracellular space] → H+ [cytosol] + L-Histidine [extracellular space] | several | - | MAHDIM_00610 or MAHDIM_02430 or MAHDIM_03550 or MAHDIM_11695 or MAHDIM_12410 or MAHDIM_12460 | -
rxn05166_c0: Cobalt-ABC transport | H2O [cytosol] + ATP [cytosol] + Co2+ [extracellular space] → Phosphate [cytosol] + H+ [cytosol] + ADP [cytosol] + Co2+ [cytosol] | several | - | MAHDIM_00285 or MAHDIM_01935 or MAHDIM_02015 or MAHDIM_02020 or MAHDIM_02270 | -
rxn08239_c0: Cobalt (Co+2) ABC transporter (periplasm) | H2O [cytosol] + ATP [cytosol] + Co2+ [cytosol] → Phosphate [cytosol] + H+ [cytosol] + ADP [cytosol] + Co2+ [extracellular space] | several | - | MAHDIM_00285 or MAHDIM_01935 or MAHDIM_02015 or MAHDIM_02020 or MAHDIM_02270 | -
rxn08240_c0: cobalt (Co+2) transport out via proton antiport (periplasm) | Co2+ [cytosol] + 2 H+ [extracellular space] ⇌ 2 H+ [cytosol] + Co2+ [extracellular space] | several | - | MAHDIM_00180 or MAHDIM_12460 | -
rxn05169_c0: ATP phosphohydrolase (polar-amino-acid-importing) | H2O [cytosol] + ATP [cytosol] + L-Threonine [extracellular space] → Phosphate [cytosol] + H+ [cytosol] + ADP [cytosol] + L-Threonine [cytosol] | several | 3.6.3.21 | MAHDIM_10000 or MAHDIM_10190 | -
rxn05300_c0: THRt2 | L-Threonine [extracellular space] + H+ [extracellular space] ⇌ H+ [cytosol] + L-Threonine [cytosol] | several | - | MAHDIM_02430 | -
rxn09304_c0: L-threonine efflux transport via proton antiport (periplasm) | L-Threonine [cytosol] + H+ [extracellular space] → H+ [cytosol] + L-Threonine [extracellular space] | several | - | MAHDIM_02430 | -
rxn09306_c0: L-threonine  via sodium symport (periplasm) | L-Threonine [extracellular space] + Na+ [extracellular space] ⇌ L-Threonine [cytosol] + Na+ [cytosol] | several | - | MAHDIM_02430 | -
rxn12456_c0: transport of l-threonine [cytosol-extraorganism](secondary antiport) | L-Threonine [cytosol] + H+ [extracellular space] ⇌ H+ [cytosol] + L-Threonine [periplasm] | several | - | MAHDIM_02430 | -
rxn05173_c0: L-arabinose transport via ABC system | H2O [cytosol] + ATP [cytosol] + L-Arabinose [extracellular space] → Phosphate [cytosol] + H+ [cytosol] + ADP [cytosol] + L-Arabinose [cytosol] | several | - | MAHDIM_02740 or MAHDIM_07565 or MAHDIM_09235 | -
rxn05500_c0: L-arabinose transport via proton symport | L-Arabinose [extracellular space] + H+ [extracellular space] ⇌ H+ [cytosol] + L-Arabinose [cytosol] | several | - | MAHDIM_03550 or MAHDIM_08170 or MAHDIM_08180 | -
rxn08141_c0: L-arabinose transport via proton antiport (periplasm) | L-Arabinose [cytosol] + H+ [extracellular space] → H+ [cytosol] + L-Arabinose [extracellular space] | several | - | MAHDIM_03550 or MAHDIM_08170 or MAHDIM_08180 | -
rxn05174_c0: nickel transport via ABC system | H2O [cytosol] + ATP [cytosol] + Ni2+ [extracellular space] → Phosphate [cytosol] + H+ [cytosol] + ADP [cytosol] + Ni2+ [cytosol] | several | 3.6.3.24, 7.2.2.i | MAHDIM_00285 or MAHDIM_01935 or MAHDIM_02385 or MAHDIM_07175 | -
rxn08989_c0: Nickle (Ni+2) ABC transporter (periplasm) | H2O [cytosol] + ATP [cytosol] + Ni2+ [cytosol] → Phosphate [cytosol] + H+ [cytosol] + ADP [cytosol] + Ni2+ [extracellular space] | several | - | MAHDIM_00285 or MAHDIM_01935 or MAHDIM_02385 or MAHDIM_07175 | -
rxn08990_c0: nickle (Ni+2) transport out via proton antiport (periplasm) | Ni2+ [cytosol] + 2 H+ [extracellular space] ⇌ 2 H+ [cytosol] + Ni2+ [extracellular space] | several | - | MAHDIM_00180 or MAHDIM_12460 | -
rxn05175_c0: spermidine transport via ABC system | H2O [cytosol] + ATP [cytosol] + Spermidine [extracellular space] → Phosphate [cytosol] + H+ [cytosol] + ADP [cytosol] + Spermidine [cytosol] | several | 3.6.3.31 | MAHDIM_06625 | -
rxn05652_c0: spermidine transport in via proton antiport | Spermidine [cytosol] + H+ [extracellular space] → H+ [cytosol] + Spermidine [extracellular space] | several | - | MAHDIM_00935 | -
rxn09660_c0: Transport of spermidine, extracellular | Spermidine [extracellular space] + H+ [extracellular space] → H+ [cytosol] + Spermidine [cytosol] | several | - | MAHDIM_00935 | -
rxn05219_c0: nonpolar-amino-acid-transporting ATPase | H2O [cytosol] + ATP [cytosol] + L-Methionine [extracellular space] → Phosphate [cytosol] + H+ [cytosol] + ADP [cytosol] + L-Methionine [cytosol] | several | 3.6.3.22 | MAHDIM_02255 | -
rxn05615_c0: L-methionine transport out via proton antiport | L-Methionine [cytosol] + H+ [extracellular space] → H+ [cytosol] + L-Methionine [extracellular space] | several | - | MAHDIM_12460 | -
rxn09672_c0: L-methionine reversible transport via proton symport | H+ [extracellular space] + L-Methionine [extracellular space] ⇌ H+ [cytosol] + L-Methionine [cytosol] | several | - | MAHDIM_12460 | -
rxn05237_c0: ATP phosphohydrolase (polar-amino-acid-importing) | H2O [cytosol] + ATP [cytosol] + L-Cysteine [extracellular space] → Phosphate [cytosol] + H+ [cytosol] + ADP [cytosol] + L-Cysteine [cytosol] | several | 3.6.3.21 | MAHDIM_04290 or MAHDIM_04330 or MAHDIM_10190 | -
rxn08280_c0: L-cysteine export via ABC system (cytoplasm to periplasm) | H2O [cytosol] + ATP [cytosol] + L-Cysteine [cytosol] → Phosphate [cytosol] + H+ [cytosol] + ADP [cytosol] + L-Cysteine [extracellular space] | several | - | MAHDIM_04290 or MAHDIM_04330 or MAHDIM_10190 | -
rxn09690_c0: L-cysteine reversible transport via proton symport | H+ [extracellular space] + L-Cysteine [extracellular space] ⇌ H+ [cytosol] + L-Cysteine [cytosol] | several | - | MAHDIM_02430 or MAHDIM_02530 or MAHDIM_03550 or MAHDIM_09220 | -
rxn05240_c0: L-leucine transport in via sodium symport | Na+ [extracellular space] + L-Leucine [extracellular space] ⇌ L-Leucine [cytosol] + Na+ [cytosol] | several | - | MAHDIM_00870 or MAHDIM_12460 | -
rxn05243_c0: Branched chain amino acid:H+ symporter (Leucine) | H+ [extracellular space] + L-Leucine [extracellular space] ⇌ H+ [cytosol] + L-Leucine [cytosol] | several | - | MAHDIM_00870 or MAHDIM_12460 | -
rxn13339_c0: L-leucine transport in via proton antiport (vacuolar) | L-Leucine [cytosol] + H+ [extracellular space] → H+ [cytosol] + L-Leucine [extracellular space] | several | - | MAHDIM_00870 or MAHDIM_12460 | -
rxn05241_c0: L-isoleucine transport in via sodium symport | Na+ [extracellular space] + L-Isoleucine [extracellular space] ⇌ L-Isoleucine [cytosol] + Na+ [cytosol] | several | - | MAHDIM_00870 or MAHDIM_03840 or MAHDIM_12460 | -
rxn05244_c0: Branched chain amino acid:H+ symporter (Isoleucine) | H+ [extracellular space] + L-Isoleucine [extracellular space] ⇌ H+ [cytosol] + L-Isoleucine [cytosol] | several | - | MAHDIM_00870 or MAHDIM_03840 or MAHDIM_12460 | -
rxn13321_c0: L-isoleucine transport in via proton antiport (vacuolar) | L-Isoleucine [cytosol] + H+ [extracellular space] → H+ [cytosol] + L-Isoleucine [extracellular space] | several | - | MAHDIM_00870 or MAHDIM_03840 or MAHDIM_12460 | -
rxn05508_c0: L-asparagine transport in via proton symport | H+ [extracellular space] + L-Asparagine [extracellular space] ⇌ H+ [cytosol] + L-Asparagine [cytosol] | several | - | MAHDIM_02430 or MAHDIM_12460 | -
rxn13229_c0: L-asparagine transport in via proton antiport (vacuolar) | L-Asparagine [cytosol] + H+ [extracellular space] → H+ [cytosol] + L-Asparagine [extracellular space] | several | - | MAHDIM_02430 or MAHDIM_12460 | -
rxn08160_c0: L-asparagine transport via ABC system (periplasm) | H2O [cytosol] + ATP [cytosol] + L-Asparagine [extracellular space] → Phosphate [cytosol] + H+ [cytosol] + ADP [cytosol] + L-Asparagine [cytosol] | several | 3.6.3.21 | MAHDIM_10000 or MAHDIM_10005 or MAHDIM_10190 | -
rxn05513_c0: calcium efflux  via ABC system | H2O [cytosol] + ATP [cytosol] + Ca2+ [cytosol] → Phosphate [cytosol] + H+ [cytosol] + ADP [cytosol] + Ca2+ [extracellular space] | several | 3.6.3.-, 3.6.3.8, 7.2.2.h | MAHDIM_00285 or MAHDIM_07740 or MAHDIM_12725 | -
rxn10447_c0: calcium transport via ABC system | H2O [cytosol] + ATP [cytosol] + Ca2+ [extracellular space] → Phosphate [cytosol] + H+ [cytosol] + ADP [cytosol] + Ca2+ [cytosol] | several | 3.6.3.- | MAHDIM_00285 or MAHDIM_07740 or MAHDIM_12725 | -
rxn05516_c0: Cadmium-translocating P-type ATPase | H2O [cytosol] + ATP [cytosol] + Cd2+ [cytosol] → Phosphate [cytosol] + H+ [cytosol] + ADP [cytosol] + Cd2+ [extracellular space] | several | 3.6.3.3, 3.6.3.46, 3.A.3.-.- | MAHDIM_00035 or MAHDIM_00285 or MAHDIM_00790 or MAHDIM_04885 or MAHDIM_07740 | -
rxn08196_c0: cadmium (Cd+2) transport out via proton antiport (periplasm) | H+ [extracellular space] + Cd2+ [cytosol] ⇌ H+ [cytosol] + Cd2+ [extracellular space] | several | - | MAHDIM_00180 | -
rxn10453_c0: cadmium transport in via ABC system | H2O [cytosol] + ATP [cytosol] + Cd2+ [extracellular space] → Phosphate [cytosol] + H+ [cytosol] + ADP [cytosol] + Cd2+ [cytosol] | several | - | MAHDIM_00035 or MAHDIM_00285 or MAHDIM_00790 or MAHDIM_04885 or MAHDIM_07740 | -
rxn05528_c0: Copper-transporting ATPase | H2O [cytosol] + ATP [cytosol] + Cu2+ [cytosol] → Phosphate [cytosol] + H+ [cytosol] + ADP [cytosol] + Cu2+ [extracellular space] | several | 3.6.3.-, 3.6.3.4, 3.A.3.-.- | MAHDIM_00035 or MAHDIM_00285 or MAHDIM_04885 or MAHDIM_05000 or MAHDIM_05920 or MAHDIM_07500 | -
rxn08275_c0: copper transport out via proton antiport | H+ [extracellular space] + Cu2+ [cytosol] ⇌ H+ [cytosol] + Cu2+ [extracellular space] | several | - | MAHDIM_00180 or MAHDIM_12460 | -
rxn10481_c0: Copper transport via ABC system | H2O [cytosol] + ATP [cytosol] + Cu2+ [extracellular space] → Phosphate [cytosol] + H+ [cytosol] + ADP [cytosol] + Cu2+ [cytosol] | several | - | MAHDIM_00035 or MAHDIM_00285 or MAHDIM_04885 or MAHDIM_05000 or MAHDIM_05920 or MAHDIM_07500 | -
rxn05581_c0: glycerol transport in/out via diffusion reversible | Glycerol [cytosol] ⇌ Glycerol [extracellular space] | several | - | MAHDIM_11765 | -
rxn12529_c0: Glycerol transport via proton symport | H+ [extracellular space] + Glycerol [extracellular space] → H+ [cytosol] + Glycerol [cytosol] | several | - | MAHDIM_03140 or MAHDIM_08170 or MAHDIM_08180 | -
rxn05654_c0: Transport of succinate, extracellular | 2 H+ [extracellular space] + Succinate [extracellular space] ⇌ 2 H+ [cytosol] + Succinate [cytosol] | several | 2.A.56.-.- | MAHDIM_00610 | -
rxn09270_c0: succinate transport out via proton antiport (periplasm) | Succinate [cytosol] + H+ [extracellular space] → H+ [cytosol] + Succinate [extracellular space] | several | - | MAHDIM_00610 | -
rxn08779_c0: Lactose transport via proton aniport (periplasm) | LACT [cytosol] + H+ [extracellular space] → H+ [cytosol] + LACT [extracellular space] | several | - | MAHDIM_08170 or MAHDIM_08180 | -
rxn08781_c0: Lactose transport via proton symport (periplasm) | H+ [extracellular space] + LACT [extracellular space] ⇌ H+ [cytosol] + LACT [cytosol] | several | - | MAHDIM_08170 or MAHDIM_08180 | -
rxn10865_c0: Lactose transport via PEP:Pyr PTS | Phosphoenolpyruvate [cytosol] + LACT [extracellular space] → Pyruvate [cytosol] + Lactose-6-phosphate [cytosol] | several | - | MAHDIM_02710 | -